Pathway: Ribosome - Helicobacter pylori Puno135
KEGG pathway heu03010
Organism: Helicobacter pylori Puno135 (Prokaryotes > Bacteria > Campylobacterota > Helicobacter)
The steps and any description are KEGG's general ones. This genome's genes are matched to them by orthology.
Class: Genetic Information Processing > Translation

Genes
- HPPN135_r08228: 16S ribosomal RNA [K01977]
- HPPN135_r08230: 16S ribosomal RNA [K01977]
- HPPN135_r08232: 23S ribosomal RNA [K01980]
- HPPN135_r08234: 23S ribosomal RNA [K01980]
- HPPN135_r08224: 5S ribosomal RNA [K01985]
- HPPN135_r08226: 5S ribosomal RNA [K01985]
- rpsA (HPPN135_05350): 30S ribosomal protein S1 [K02945]
- rpsB (HPPN135_07870): 30S ribosomal protein S2 [K02967]
- rpsC (HPPN135_06735): 30S ribosomal protein S3 [K02982]
- rpsD (HPPN135_06640): 30S ribosomal protein S4 [K02986]
- rpsE (HPPN135_06680): 30S ribosomal protein S5 [K02988]
- rpsF (HPPN135_06405): 30S ribosomal protein S6 [K02990]
- HPPN135_06130: 30S ribosomal protein S7 [K02992]
- rpsH (HPPN135_06695): 30S ribosomal protein S8 [K02994]
- rpsI (HPPN135_00420): 30S ribosomal protein S9 [K02996]
- rpsJ (HPPN135_06770): 30S ribosomal protein S10 [K02946]
- HPPN135_06645: 30S ribosomal protein S11 [K02948]
- rpsL (HPPN135_06135): 30S ribosomal protein S12 [K02950]
- rpsM (HPPN135_06650): 30S ribosomal protein S13 [K02952]
- rpsN (HPPN135_06700): 30S ribosomal protein S14 [K02954]
- rpsO (HPPN135_02085): 30S ribosomal protein S15 [K02956]
- rpsP (HPPN135_05890): 30S ribosomal protein S16 [K02959]
- rpsQ (HPPN135_06720): 30S ribosomal protein S17 [K02961]
- rpsR (HPPN135_06395): 30S ribosomal protein S18 [K02963]
- rpsS (HPPN135_06745): 30S ribosomal protein S19 [K02965]
- rpsT (HPPN135_00385): 30S ribosomal protein S20 [K02968]
- rpsU (HPPN135_02770): 30S ribosomal protein S21 [K02970]
- rplA (HPPN135_06160): 50S ribosomal protein L1 [K02863]
- rplB (HPPN135_06750): 50S ribosomal protein L2 [K02886]
- rplC (HPPN135_06765): 50S ribosomal protein L3 [K02906]
- rplD (HPPN135_06760): 50S ribosomal protein L4 [K02926]
- rplE (HPPN135_06705): 50S ribosomal protein L5 [K02931]
- rplF (HPPN135_06690): 50S ribosomal protein L6 [K02933]
- rplI (HPPN135_02515): 50S ribosomal protein L9 [K02939]
- rplJ (HPPN135_06155): 50S ribosomal protein L10 [K02864]
- rplK (HPPN135_06165): 50S ribosomal protein L11 [K02867]
- rplL (HPPN135_06150): 50S ribosomal protein L7/L12 [K02935]
- rplM (HPPN135_00425): 50S ribosomal protein L13 [K02871]
- rplN (HPPN135_06715): 50S ribosomal protein L14 [K02874]
- rplO (HPPN135_06675): 50S ribosomal protein L15 [K02876]
- rplP (HPPN135_06730): 50S ribosomal protein L16 [K02878]
- rplQ (HPPN135_06630): 50S ribosomal protein L17 [K02879]
- rplR (HPPN135_06685): 50S ribosomal protein L18 [K02881]
- rplS (HPPN135_05870): 50S ribosomal protein L19 [K02884]
- rplT (HPPN135_00630): 50S ribosomal protein L20 [K02887]
- rplU (HPPN135_01525): 50S ribosomal protein L21 [K02888]
- rplV (HPPN135_06740): 50S ribosomal protein L22 [K02890]
- rplW (HPPN135_06755): 50S ribosomal protein L23 [K02892]
- rplX (HPPN135_06710): 50S ribosomal protein L24 [K02895]
- HPPN135_07575: 50S ribosomal protein L25/general stress protein Ctc [K02897]
- rpmA (HPPN135_01530): 50S ribosomal protein L27 [K02899]
- rpmB (HPPN135_02410): 50S ribosomal protein L28 [K02902]
- HPPN135_06725: 50S ribosomal protein L29 [K02904]
- rpmE (HPPN135_02720): 50S ribosomal protein L31 [K02909]
- rpmF (HPPN135_01010): 50S ribosomal protein L32 [K02911]
- rpmG (HPPN135_06180): 50S ribosomal protein L33 [K02913]
- rpmH (HPPN135_07310): 50S ribosomal protein L34 [K02914]
- rpmI (HPPN135_00625): 50S ribosomal protein L35 [K02916]
- HPPN135_06655: hypothetical protein [K02919]
